blankName (kaist-sbml/BtaSBML2964): Cholesterol biosynthesis 3 (Kandustch-Russell pathway)
Organism: Homo sapiens
16 reactions and 9 genes.

1. lanosterol delta24-reductase, EC 1.3.1.72
   H+ + lanosterol + NADPH => 24,25-dihydrolanosterol + NADP+  (cytosol)
   Genes: DHCR24

2. MAR01536, EC 1.14.13.70
   24,25-dihydrolanosterol + H+ + NADPH + O2 => 4,4-dimethyl-14alpha-hydroxymethyl-5alpha-cholesta-8-en-3beta-ol + H2O + NADP+  (cytosol)
   Genes: CYP51A1

3. MAR01538, EC 1.14.13.70
   4,4-dimethyl-14alpha-hydroxymethyl-5alpha-cholesta-8-en-3beta-ol + H+ + NADPH + O2 => 4,4-dimethyl-14alpha-formyl-5alpha-cholesta-8-en-3beta-ol + 2 H2O + NADP+  (cytosol)
   Genes: CYP51A1

4. MAR01539, EC 1.14.13.70
   4,4-dimethyl-14alpha-formyl-5alpha-cholesta-8-en-3beta-ol + NADPH + O2 => 4,4-dimethyl-5alpha-cholesta-8,14-dien-3-beta-ol + formate + H2O + NADP+  (cytosol)
   Genes: CYP51A1

5. MAR01540, EC 1.3.1.70
   4,4-dimethyl-5alpha-cholesta-8,14-dien-3-beta-ol + H+ + NADPH => 4,4-dimethyl-5alpha-cholesta-8-en-3-beta-ol + NADP+  (cytosol)
   Genes: LBR or TM7SF2
   Evidence: PMID 11111101

6. MAR01543, EC 1.14.13.72
   4,4-dimethyl-5alpha-cholesta-8-en-3-beta-ol + H+ + NADPH + O2 => 4alpha-hydroxymethyl-4beta-methyl-5alpha-cholesta-8-en-3beta-ol + H2O + NADP+  (cytosol)
   Genes: MSMO1 or FAXDC2

7. MAR01544, EC 1.14.13.72
   4alpha-hydroxymethyl-4beta-methyl-5alpha-cholesta-8-en-3beta-ol + H+ + NADPH + O2 => 4alpha-formyl-4beta-methyl-5alpha-cholesta-8-en-3beta-ol + 2 H2O + NADP+  (cytosol)
   Genes: MSMO1 or FAXDC2

8. MAR01545, EC 1.14.13.72
   4alpha-formyl-4beta-methyl-5alpha-cholesta-8-en-3beta-ol + H+ + NADPH + O2 => 4alpha-carboxy-4beta-methyl-5alpha-cholesta-8-en-3beta-ol + H2O + NADP+  (cytosol)
   Genes: MSMO1 or FAXDC2

9. MAR01546, EC 1.1.1.170
   4alpha-carboxy-4beta-methyl-5alpha-cholesta-8-en-3beta-ol + NADP+ => 4alpha-methyl-5alpha-cholesta-8-en-3-one + CO2 + H+ + NADPH  (cytosol)
   Genes: NSDHL

10. MAR01547, EC 1.1.1.270
   4alpha-methyl-5alpha-cholesta-8-en-3-one + H+ + NADPH => 4alpha-methyl-cholesta-8-enol + NADP+  (cytosol)
   Genes: HSD17B7

11. MAR01548, EC 1.14.13.72
   4alpha-methyl-cholesta-8-enol + H+ + NADPH + O2 => 4alpha-hydroxymethyl-5alpha-cholesta-8-en-3beta-ol + H2O + NADP+  (cytosol)
   Genes: MSMO1 or FAXDC2

12. MAR01549, EC 1.14.13.72
   4alpha-hydroxymethyl-5alpha-cholesta-8-en-3beta-ol + H+ + NADPH + O2 => 4alpha-formyl-5alpha-cholesta-8-en-3beta-ol + 2 H2O + NADP+  (cytosol)
   Genes: MSMO1 or FAXDC2

13. MAR01550, EC 1.14.13.72
   4alpha-formyl-5alpha-cholesta-8-en-3beta-ol + H+ + NADPH + O2 => 4alpha-carboxy-5alpha-cholesta-8-en-3beta-ol + H2O + NADP+  (cytosol)
   Genes: MSMO1 or FAXDC2

14. MAR01551, EC 1.1.1.170
   4alpha-carboxy-5alpha-cholesta-8-en-3beta-ol + NADP+ => 5alpha-cholesta-8-en-3-one + CO2 + H+ + NADPH  (cytosol)
   Genes: NSDHL

15. MAR01552, EC 1.1.1.270
   5alpha-cholesta-8-en-3-one + H+ + NADPH => cholestenol + NADP+  (cytosol)
   Genes: HSD17B7

16. 5alpha-Cholest-7-en-3beta-ol delta7-delta8-isomerase, EC 5.3.3.5
   cholestenol => lathosterol  (cytosol)
   Genes: EBP
   Evidence: PMID 11111101, 12133002, 4475632, 5810070

Genes: DHCR24, CYP51A1, LBR, TM7SF2, MSMO1, FAXDC2, NSDHL, HSD17B7, EBP